Lactobacillus acetotolerans strain UBA4946 (Tjmoutinho/Lactobacillus), a genome-scale metabolic model of Lactobacillus acetotolerans: subsystems with one or two reactions
The model file names no subsystems; reactions are grouped by the subsystem or pathway that their identifiers have in BiGG, VMH, KEGG or MetaCyc, so a group may be only a fragment of its pathway.

1. ATP:D-fructose-6-phosphate 1-phosphotransferase, EC 2.7.1.11
   ATP + D-fructose-6-phosphate ⇌ ADP + H+ + D-fructose-1,6-bisphosphate  (cytosol)
   Genes: 1600_._15_._peg_._216 or (1600_._15_._peg_._1206 or 1600_._15_._peg_._1207)
2. D-fructose-1,6-bisphosphate D-glyceraldehyde-3-phosphate-lyase (glycerone-phosphate-forming), EC 4.1.2.13
   D-fructose-1,6-bisphosphate ⇌ Glycerone-phosphate + Glyceraldehyde3-phosphate  (cytosol)
   Genes: 1600_._15_._peg_._637
Subsystem: Methane metabolism

1. diphosphate phosphohydrolase, EC 3.6.1.1
   H2O + PPi → 2 Phosphate + H+  (cytosol)
   Genes: 1600_._15_._peg_._951
Subsystem: (aminomethyl)phosphonate degradation

1. D-erythrose 4-phosphate:NAD+ oxidoreductase, EC 1.2.1.72
   H2O + NAD + D-Erythrose4-phosphate → NADH + 2 H+ + 4-Phosphoerythronate  (cytosol)
   Genes: 1600_._15_._peg_._484
2. Pyridoxal 5-phosphate synthase
   L-Glutamine + Glyceraldehyde3-phosphate + D-Ribulose5-phosphate → 3 H2O + Phosphate + Pyridoxal phosphate + L-Glutamate + H+  (cytosol)
Subsystem: Vitamin B6 metabolism

1. N-Acetyl-beta-alanine amidohydrolase, EC 3.5.1.21
   H2O + N-Acetyl-beta-alanine ⇌ Acetate + beta-Alanine  (cytosol)
   Genes: 1600_._15_._peg_._826
Subsystem: beta-Alanine metabolism

1. CTP:ethanolamine-phosphate cytidylyltransferase, EC 2.7.7.14
   CTP + Ciliatine ⇌ PPi + H+ + CMPciliatine  (cytosol)
   Genes: 1600_._15_._peg_._303
Subsystem: Phosphonate and phosphinate metabolism

1. acetaldehyde:NAD+ oxidoreductase (CoA-acetylating), EC 1.2.1.10
   NAD + CoA + Acetaldehyde ⇌ NADH + Acetyl-CoA + H+  (cytosol)
   Genes: 1600_._15_._peg_._763
Subsystem: Phenylalanine metabolism

1. Sphingomyelin cholinephosphohydrolase, EC 3.1.4.12
   H2O + Sphingomyelin ⇌ H+ + Ceramide + Phosphocholine  (cytosol)
   Genes: 1600_._15_._peg_._213
Subsystem: Sphingolipid metabolism

1. sucrose:sucrose 1'-beta-D-fructosyltransferase, EC 2.4.1.99
   2 Sucrose ⇌ D-Glucose + 1F-beta-D-Fructosylsucrose  (cytosol)
   Genes: 1600_._15_._peg_._1055
Subsystem: fructan biosynthesis

1. glycerol transport in/out via diffusion reversible
   Glycerol [cytosol] ⇌ Glycerol [extracellular]
   Genes: 1600_._15_._peg_._324 or 1600_._15_._peg_._325
Subsystem: glycerol degradation I

1. ATP:3'-dephospho-CoA 5-triphosphoribosyltransferase, EC 2.4.2.52, 2.7.8.25
   ATP + Dephospho-CoA ⇌ Adenine + 2'-(5''-triphosphoribosyl)-3'-dephospho-CoA  (cytosol)
   Genes: 1600_._15_._peg_._169
Subsystem: citrate lyase activation

1. ATP:riboflavin 5'-phosphotransferase, EC 2.7.1.26
   ATP + Riboflavin ⇌ ADP + FMN + H+  (cytosol)
   Genes: 1600_._15_._peg_._880 and 1600_._15_._peg_._880
2. ATP:FMN adenylyltransferase, EC 2.7.7.2
   ATP + FMN → PPi + FAD  (cytosol)
   Genes: 1600_._15_._peg_._880 and 1600_._15_._peg_._880
Subsystem: Riboflavin metabolism

1. Sedoheptulose 1,7-bisphosphate D-glyceraldehyde-3-phosphate-lyase, EC 4.1.2.-, 4.1.2.13
   Sedoheptulose 1,7-bisphosphate ⇌ Glycerone-phosphate + D-Erythrose4-phosphate  (cytosol)
   Genes: 1600_._15_._peg_._637
2. D-Fructose 6-phosphate:D-glyceraldehyde-3-phosphate glycolaldehyde transferase, EC 2.2.1.1
   D-fructose-6-phosphate + Glyceraldehyde3-phosphate → D-Xylulose5-phosphate + D-Erythrose4-phosphate  (cytosol)
Subsystem: Carbon fixation in photosynthetic organisms

1. rxn07261, EC 2.7.8.1
   CMP + 2 H+ + Plasmenylethanolamine ⇌ CDPethanolamine + 1-Alkenyl-2-acylglycerol  (cytosol)
   Genes: 1600_._15_._peg_._1249
2. CDPethanolamine:1-alkyl-2-acylglycerol ethanolaminephosphotransferase, EC 2.7.8.1
   CDPethanolamine + 1-Alkyl-2-acylglycerol ⇌ CMP + 2 H+ + 1-Alkyl-2-acylglycerophosphoethanolamine  (cytosol)
   Genes: 1600_._15_._peg_._1249
Subsystem: Ether lipid metabolism

1. 6-Amino-2-oxohexanoate cyclation
   2-Oxo-6-aminocaproate → H2O + H+ + delta1-Piperideine-2-carboxylate  (cytosol)
2. N2-(D-1-carboxylethyl)-L-lysine:NADP+ oxidoreductase (L-lysine-forming), EC 1.5.1.16
   H2O + NADP + Lysopine ⇌ NADPH + Pyruvate + L-Lysine + H+  (cytosol)
   Genes: 1600_._15_._peg_._1034
Subsystem: Lysine degradation

1. acetyl-CoA:phosphate acetyltransferase, EC 2.3.1.8
   Phosphate + Acetyl-CoA ⇌ CoA + Acetylphosphate  (cytosol)
   Genes: 1600_._15_._peg_._477
Subsystem: Taurine and hypotaurine metabolism

1. S-Adenosyl-L-methionine:5,7,4'-trihydroxyflavone 4'-O-methyltransferase, EC 2.1.1.75
   S-Adenosyl-L-methionine + Apigenin ⇌ S-Adenosyl-homocysteine + H+ + Acacetin  (cytosol)
   Genes: 1600_._15_._peg_._962
Subsystem: Flavone and flavonol biosynthesis

1. (R)-Acetoin racemase, EC 5.1.2.4
   ACTN ⇌ (S)-Acetoin  (cytosol)
   Genes: 1600_._15_._peg_._515
Subsystem: Butanoate metabolism

1. ATP:streptomycin 6-phosphotransferase, EC 2.7.1.72
   ATP + Streptomycin ⇌ ADP + Streptomycin 6-phosphate  (cytosol)
   Genes: 1600_._15_._peg_._1206 or 1600_._15_._peg_._1207
Subsystem: Streptomycin biosynthesis

1. Farnesyl diphosphate:Isopentenyl diphosphate farnesyl cistransferase, EC 2.5.1.-
   Isopentenyldiphosphate + Farnesyldiphosphate → PPi + H+ + trans,trans,cis-Geranylgeranyl diphosphate  (cytosol)
   Genes: 1600_._15_._peg_._969
Subsystem: rubber biosynthesis

1. dimethylallyl-diphosphate:leachianone-G 2''-dimethylallyltransferase, EC 2.5.1.71
   DMAPP + Leachianone G ⇌ PPi + H+ + Sophoraflavanone G  (cytosol)
   Genes: 1600_._15_._peg_._1321
Subsystem: sophoraflavanone G biosynthesis

1. (2-naphthyl)methanol:NAD+ oxidoreductase, EC 1.1.1.1
   NAD + (2-Naphthyl)methanol ⇌ NADH + H+ + 2-Naphthaldehyde  (cytosol)
   Genes: 1600_._15_._peg_._763
2. 1-hydroxymethylnaphthalene:NAD+ oxidoreductase, EC 1.1.1.1
   NAD + 1-Naphthalenemethanol ⇌ NADH + H+ + 1-Naphthaldehyde  (cytosol)
   Genes: 1600_._15_._peg_._763
Subsystem: Naphthalene degradation

1. primary_alcohol:NAD+ oxidoreductase, EC 1.1.1.1, 1.1.1.71
   NAD + 1-Alcohol ⇌ NADH + H+ + RCHO  (cytosol)
   Genes: 1600_._15_._peg_._763
Subsystem: Fatty Acid Degradation

1. F(1)-ATPase, EC 3.6.3.14, 7.1.2.2
   ADP [cytosol] + Phosphate [cytosol] + 4 H+ [extracellular] ⇌ H2O [cytosol] + ATP [cytosol] + 3 H+ [cytosol]
   Genes: 1600_._15_._peg_._173 and 1600_._15_._peg_._174 and 1600_._15_._peg_._175 and 1600_._15_._peg_._176 and 1600_._15_._peg_._177
Subsystem: ATP biosynthesis

1. alanine racemase, EC 5.1.1.1
   L-Alanine ⇌ D-Alanine  (cytosol)
   Genes: 1600_._15_._peg_._388
2. D-AlanineD-Alanine ligase (ADP-forming), EC 6.3.2.4
   ATP + 2 D-Alanine → ADP + Phosphate + H+ + Ala-Ala  (cytosol)
Subsystem: D-Alanine metabolism

1. CTP:3-deoxy-D-manno-octulosonate cytidylyltransferase, EC 2.7.7.38
   CTP + KDO → PPi + H+ + CMP-KDO  (cytosol)
   Genes: 1600_._15_._peg_._970
Subsystem: Lipopolysaccharide biosynthesis

1. D-lactate dehydrogenase, EC 1.1.-.-, 1.1.2.4, 1.1.5.-
   D-Lactate + Ubiquinone-8 → Pyruvate + Ubiquinol-8  (cytosol)
   Genes: 1600_._15_._peg_._1336 or 1600_._15_._peg_._630
Subsystem: superpathway of methylglyoxal degradation

1. violaxanthin-neoxanthin isomerase (epoxide-opening), EC 5.3.99.9
   Violaxanthin ⇌ Neoxanthin  (cytosol)
   Genes: 1600_._15_._peg_._133 or 1600_._15_._peg_._591 or 1600_._15_._peg_._834
2. violaxanthin-neoxanthin isomerase (epoxide-opening), EC 5.3.99.9
   9'-cis-Neoxanthin ⇌ 9-cis-Violaxanthin  (cytosol)
   Genes: 1600_._15_._peg_._133 or 1600_._15_._peg_._591 or 1600_._15_._peg_._834
Subsystem: Carotenoid biosynthesis

1. Trichloroethanol:NAD+ oxidoreductase, EC 1.1.1.1
   NADH + H+ + Chloral hydrate ⇌ H2O + NAD + Trichloroethanol  (cytosol)
   Genes: 1600_._15_._peg_._763
Subsystem: Metabolism of xenobiotics by cytochrome P450

1. ATP:glycerol 3-phosphotransferase, EC 2.7.1.30
   ATP + Glycerol ⇌ ADP + H+ + Glycerol-3-phosphate  (cytosol)
   Genes: 1600_._15_._peg_._578
2. Glycerol:NAD+ oxidoreductase, EC 1.1.1.-, 1.1.1.1, 1.1.1.21
   NAD + Glycerol ⇌ NADH + H+ + D-Glyceraldehyde  (cytosol)
   Genes: 1600_._15_._peg_._763
Subsystem: Glycerolipid metabolism

1. rxn07493, EC 2.7.7.-, 2.7.7.69
   Phosphate + H+ + GDP-L-galactose ⇌ GDP + L-Galactose 1-phosphate  (cytosol)
   Genes: 1600_._15_._peg_._1024
Subsystem: Ascorbate and aldarate metabolism

1. CMP-N-acetylneuraminate:alpha-N-acetylneuraminyl-2,3-beta-D-galactoside alpha-2,8-N-acetylneuraminyltransferase, EC 2.4.99.8
   CMP-N-acetylneuraminate + GM3 ⇌ CMP + H+ + GD3  (cytosol)
   Genes: 1600_._15_._peg_._679
Subsystem: Glycosphingolipid biosynthesis - ganglio series

1. 4-Carboxymuconolactone carboxy-lyase, EC 4.1.1.44
   H+ + 4-Carboxymuconolactone → CO2 + 3-oxoadipate-enol-lactone  (cytosol)
   Genes: 1600_._15_._peg_._589
Subsystem: Benzoate degradation

1. rxn02604, EC 3.2.1.119
   Mandelonitrile + Vicianose ⇌ H2O + (R)-Vicianin  (cytosol)
   Genes: 1600_._15_._peg_._1281
Subsystem: vicianin bioactivation

1. 5'-deoxy-5-fluorocytidine aminohydrolase, EC 3.5.4.5
   H2O + H+ + 5'-Deoxy-5-fluorocytidine ⇌ NH3 + Doxifluridine  (cytosol)
   Genes: 1600_._15_._peg_._682
Subsystem: Drug metabolism - other enzymes

1. methyloxaloacetate carboxy-lyase (2-oxobutanoate-forming), EC 4.1.1.3
   CO2 + 2-Oxobutyrate ⇌ H+ + Methyloxaloacetate  (cytosol)
   Genes: 1600_._15_._peg_._335
Subsystem: C5-Branched dibasic acid metabolism

1. 3,4-Dihydroxyphenylethyleneglycol:NAD+ oxidoreductase, EC 1.1.1.1
   NAD + 3,4-Dihydroxyphenylethyleneglycol ⇌ NADH + H+ + 3,4-Dihydroxymandelaldehyde  (cytosol)
   Genes: 1600_._15_._peg_._763
Subsystem: Tyrosine metabolism

1. ATP:Sedoheptulose 7-phosphate 1-phosphotransferase, EC 2.7.1.11
   ATP + Sedoheptulose7-phosphate ⇌ ADP + H+ + Sedoheptulose 1,7-bisphosphate  (cytosol)
   Genes: 1600_._15_._peg_._216 or (1600_._15_._peg_._1206 or 1600_._15_._peg_._1207)
Subsystem: sedoheptulose bisphosphate bypass

1. hydroxypyruvate carboxy-lyase (glycolaldehyde-forming), EC 4.1.1.40
   H+ + Hydroxypyruvate ⇌ CO2 + Glycolaldehyde  (cytosol)
   Genes: 1600_._15_._peg_._589
Subsystem: Glyoxylate and dicarboxylate metabolism

1. D-glucose-6-phosphate:NADP+ 1-oxidoreductase, EC 1.1.1.363, 1.1.1.49
   NADP + D-glucose-6-phosphate ⇌ NADPH + H+ + 6-phospho-D-glucono-1-5-lactone  (cytosol)
   Genes: 1600_._15_._peg_._1163
Subsystem: pentose phosphate pathway (oxidative branch) I

1. 7,8-dihydropteroate:L-glutamate ligase (ADP-forming), EC 6.3.2.12, 6.3.2.17
   ATP + L-Glutamate + Dihydropteroate → ADP + Phosphate + H+ + Dihydrofolate  (cytosol)
   Genes: 1600_._15_._peg_._1236 and 1600_._15_._peg_._1236
2. Tetrahydrofolate:L-glutamate gamma-ligase (ADP-forming), EC 6.3.2.17
   ATP + L-Glutamate + Tetrahydrofolate → ADP + Phosphate + H+ + THF-L-glutamate  (cytosol)
   Genes: 1600_._15_._peg_._1236 and 1600_._15_._peg_._1236
Subsystem: Folate biosynthesis

1. Squalene synthase, EC 2.5.1.21
   NADP + 2 PPi + H+ + Supraene → NADPH + 2 Farnesyldiphosphate  (cytosol)
Subsystem: superpathway of ergosterol biosynthesis I

1. 1,4-dihydroxy-2-naphthoate octaprenyltransferase, EC 2.5.1.74
   1-4-Dihydroxy-2-naphthoate + Farnesylfarnesylgeraniol → CO2 + PPi + 2-Demethylmenaquinol 8  (cytosol)
2. S-adenosylmethione:2-demthylmenaquinole methyltransferase (menaquinone 8), EC 2.1.1.163
   S-Adenosyl-L-methionine + 2-Demethylmenaquinol 8 → S-Adenosyl-homocysteine + H+ + Menaquinol 8  (cytosol)
Subsystem: superpathway of chorismate metabolism

1. UDP-N-acetyl-D-glucosamine:undecaprenyl-phosphate N-acetyl-D-glucosamine phosphotransferase, EC 2.7.8.33
   UDP-N-acetylglucosamine + Undecaprenylphosphate → UMP + Undecaprenyl diphospho N-acetyl-glucosamine  (cytosol)
Subsystem: enterobacterial common antigen biosynthesis

1. 4-methyl-2-oxopentanoate:NAD+ oxidoreductase (CoA-mehtylpropanoylating), EC 1.2.1.25
   NAD + CoA + 4MOP → NADH + CO2 + Isovaleryl-CoA  (cytosol)
Subsystem: L-leucine degradation I

1. L-Leucine:2-oxoglutarate aminotransferase, EC 2.6.1.42, 2.6.1.6, 2.6.1.67
   2-Oxoglutarate + L-Leucine → L-Glutamate + 4MOP  (cytosol)
2. L-Isoleucine:2-oxoglutarate aminotransferase, EC 2.6.1.42
   2-Oxoglutarate + L-Isoleucine → L-Glutamate + 3MOP  (cytosol)
Subsystem: Valine, leucine and isoleucine degradation

1. (S)-2,3-Epoxysqualene mutase (cyclizing, lanosterol-forming), EC 5.4.99.7
   Lanosterol → Squalene 2,3-oxide  (cytosol)
2. squalene,NADPH:oxygen oxidoreductase (2,3-epoxidizing), EC 1.14.13.132, 1.14.99.7
   H2O + NADP + Squalene 2,3-oxide → NADPH + O2 + H+ + Supraene  (cytosol)
Subsystem: Steroid biosynthesis

1. (S)-3-methyl-2-oxopentanoate:NAD+ 2-oxidoreductase (CoA-methylbutanoylating), EC 1.2.1.-, 1.2.1.25
   NAD + CoA + 3MOP → NADH + CO2 + 2-Methylbutyryl-CoA  (cytosol)
Subsystem: L-isoleucine degradation I

1. UDP-N-acetyl-D-mannosamine:N-acetyl-beta-D-glucosaminyldiphosphoundecaprenol beta-1,4-N-acetylmannosaminyltransferase, EC 2.4.1.187
   UDP-N-acetyl-D-mannosamine + Undecaprenyl diphospho N-acetyl-glucosamine → UDP + N-Acetyl-beta-D-mannosaminyl-1,4-N-acetyl-D- glucosaminyldiphosphoundecaprenol  (cytosol)
Subsystem: poly(ribitol phosphate) wall teichoic acid biosynthesis I (B. subtilis)

1. UDPglucose:D-glucose-6-phosphate 1-alpha-D-glucosyltransferase, EC 2.4.1.15
   UDP + Trehalose 6-phosphate → UDP-glucose + D-glucose-6-phosphate  (cytosol)
Subsystem: trehalose biosynthesis I

1. Formate-hydrogen lyase
   Formate + H+ → CO2 + H2  (cytosol)
Subsystem: mixed acid fermentation